One subsystem of AGORA2 Escherichia coli 55989, a genome-scale metabolic model of Escherichia coli 55989, version 2.01: 32 reactions and 39 genes.

1. acyl-CoA dehydrogenase (Isobutiryl-CoA), EC 1.3.8.1
   2 isobutyryl-CoA(4-) + O2 => 2 2-Methylprop-2-enoyl-CoA + 2 Water  (cytosol)
   Genes: EC55989_RS01255
   MetaNetX MNXR428

2. (2S)-alpha-Leucine 2,3-aminomutase
   L-leucine <=> (3R)-beta-Leucine  (cytosol)
   Genes: EC55989_RS12940

3. dihydroxy-acid dehydratase (2,3-dihydroxy-3-methylbutanoate), EC 4.2.1.9
   (R)-2,3-Dihydroxy-3-methylbutanoate => 3-methyl-2-oxobutanoate + Water  (cytosol)
   Genes: 585055.8.4274.peg
   MetaNetX MNXR68691

4. 3-methyl-2-oxobutanoate synthase, EC 2.3.3.13, 4.1.3.12
   3-Carboxy-3-hydroxy-4-methylpentanoate + Coenzyme A + proton <=> 3-methyl-2-oxobutanoate + Acetyl-CoA + Water  (cytosol)
   Genes: 585055.8.76.peg
   MetaNetX MNXR3135

5. Valine Transaminase, EC 2.6.1.42, 2.6.1.6
   2-Oxoglutarate + L-valine <=> 3-methyl-2-oxobutanoate + L-glutamate  (cytosol)
   Genes: 585055.8.4273_18.peg
   KEGG R01214; MetaNetX MNXR96230

6. Valine-pyruvate aminotransferase, reversible, EC 2.6.1.66
   Pyruvate + L-valine <=> 3-methyl-2-oxobutanoate + L-alanine  (cytosol)
   Genes: 585055.8.4064.peg
   MetaNetX MNXR5342

7. Isoleucine Transaminase, EC 2.6.1.42
   2-Oxoglutarate + L-isoleucine <=> 3-methyl-2-oxopentanoate + L-glutamate  (cytosol)
   Genes: 585055.8.4273_18.peg
   Rhea 24804; KEGG R02199; MetaNetX MNXR96228

8. 2-oxoisovalerate dehydrogenase (acylating; 3-methyl-2-oxopentanoate), EC 1.2.1.25
   3-methyl-2-oxopentanoate + Coenzyme A + Nicotinamide adenine dinucleotide => 2-methylbutanoyl-CoA(4-) + Carbon dioxide + Nicotinamide adenine dinucleotide - reduced  (cytosol)
   MetaNetX MNXR79602

9. (S)-2-methylbutanoyl-CoA:oxygen 2,3-oxidoreductase, EC 1.3.8.1
   2 2-methylbutanoyl-CoA(4-) + O2 => 2 2-methylcrotonoyl-CoA(4-) + 2 Water  (cytosol)
   Genes: EC55989_RS01255
   MetaNetX MNXR79601

10. Leucine Transaminase, EC 2.6.1.42, 2.6.1.6, 2.6.1.67
   2-Oxoglutarate + L-leucine <=> 4-methyl-2-oxopentanoate + L-glutamate  (cytosol)
   Genes: 585055.8.4273_18.peg
   Rhea 18324; KEGG R01090; MetaNetX MNXR96229

11. 2-oxoisovalerate dehydrogenase (acylating; 4-methyl-2-oxopentaoate), EC 1.2.1.25
   4-methyl-2-oxopentanoate + Coenzyme A + Nicotinamide adenine dinucleotide <=> Carbon dioxide + Isovaleryl-CoA + Nicotinamide adenine dinucleotide - reduced  (cytosol)
   MetaNetX MNXR3955

12. 3 hydroxyisobutyrate dehydrogenase, EC 1.1.1.31
   3-hydroxy-2-methylpropanoate + Nicotinamide adenine dinucleotide => 2-methyl-3-oxopropanoate + proton + Nicotinamide adenine dinucleotide - reduced  (cytosol)
   Genes: EC55989_RS22055 or EC55989_RS13305
   MetaNetX MNXR2960

13. (2R,3S)-3-methylmalate:NAD+ oxidoreductase
   D-erythro-3-Methylmalate + Nicotinamide adenine dinucleotide => 2-Oxobutanoate + Carbon dioxide + Nicotinamide adenine dinucleotide - reduced  (cytosol)
   Genes: 585055.8.75.peg

14. (S)-2-Aceto-2-hydroxybutanoate pyruvate-lyase (carboxylating), EC 2.2.1.6
   2-Oxobutanoate + Hydroxy ethyl Thiamin diphosphate <=> (S)-2-Aceto-2-hydroxybutanoate + Thiamine diphosphate  (cytosol)
   Genes: 585055.8.4173_7.peg or 585055.8.4174_6.peg or 585055.8.4271_6.peg or 585055.8.4272_7.peg or 585055.8.4945_7.peg or 585055.8.80_6.peg or 585055.8.81_7.peg
   MetaNetX MNXR79679

15. (S)-2-Aceto-2-hydroxybutanoate isomerase, EC 1.1.1.86, 5.4.99.3
   (S)-2-Aceto-2-hydroxybutanoate <=> (R)-3-Hydroxy-3-methyl-2-oxopentanoate  (cytosol)
   Genes: (WP_001387186.1 or EC55989_RS21675) or (WP_001387186.1 or EC55989_RS21675)
   MetaNetX MNXR76597

16. (R)-2,3-Dihydroxy-3-methylpentanoate:NADP+ oxidoreductase, EC 1.1.1.86
   (R)-2,3-Dihydroxy-3-methylpentanoate + Nicotinamide adenine dinucleotide phosphate <=> (R)-3-Hydroxy-3-methyl-2-oxopentanoate + proton + Nicotinamide adenine dinucleotide phosphate - reduced  (cytosol)
   Genes: (EC55989_RS21675 or WP_001387186.1) or (EC55989_RS21675 or WP_001387186.1)
   MetaNetX MNXR83171

17. ketol-acid reductoisomerase (2-Acetolactate), EC 1.1.1.86
   (S)-2-Aceto-2-hydroxybutanoate + proton + Nicotinamide adenine dinucleotide phosphate - reduced <=> (R)-2,3-Dihydroxy-3-methylpentanoate + Nicotinamide adenine dinucleotide phosphate  (cytosol)
   Genes: 585055.8.4277.peg

18. Dihydroxy-acid dehydratase (2,3-dihydroxy-3-methylpentanoate), EC 4.2.1.9
   (R)-2,3-Dihydroxy-3-methylpentanoate => 3-methyl-2-oxopentanoate + Water  (cytosol)
   Genes: 585055.8.4274.peg
   MetaNetX MNXR79704

19. pyruvatethiamin diphosphate acetaldehydetransferase, EC 2.2.1.6
   proton + Pyruvate + Thiamine diphosphate => Carbon dioxide + Hydroxy ethyl Thiamin diphosphate  (cytosol)
   Genes: ((EC55989_RS21120 or EC55989_RS21650 or EC55989_RS25120 or EC55989_RS00395 or WP_001252744.1) and (EC55989_RS00390 or EC55989_RS21645 or EC55989_RS21125)) or (EC55989_RS00575 or WP_000003820.1) or (WP_001387298.1 or WP_000168480.1)
   MetaNetX MNXR73600

20. 2-Acetolactate pyruvate-lyase (carboxylating), EC 2.2.1.6
   (S)-2-Acetolactate + Thiamine diphosphate <=> Hydroxy ethyl Thiamin diphosphate + Pyruvate  (cytosol)
   Genes: 585055.8.4173_7.peg or 585055.8.4174_6.peg or 585055.8.4271_6.peg or 585055.8.4272_7.peg or 585055.8.4945_7.peg or 585055.8.80_6.peg or 585055.8.81_7.peg
   MetaNetX MNXR70454

21. acetolactate synthase, EC 2.2.1.6
   proton + 2 Pyruvate => (S)-2-Acetolactate + Carbon dioxide  (cytosol)
   Genes: WP_001387298.1 or WP_000168480.1
   MetaNetX MNXR68259

22. (S)-2-Acetolactate isomerase, EC 5.4.99.3, 1.1.1.86
   (S)-2-Acetolactate <=> 2-Oxo-3-hydroxyisovalerate  (cytosol)
   Genes: 585055.8.4277.peg
   MetaNetX MNXR74397

23. ketol-acid reductoisomerase (2,3-dihydroxy-3-methylbutanoate), EC 1.1.1.86
   (R)-2,3-Dihydroxy-3-methylbutanoate + Nicotinamide adenine dinucleotide phosphate <=> 2-Oxo-3-hydroxyisovalerate + proton + Nicotinamide adenine dinucleotide phosphate - reduced  (cytosol)
   Genes: 585055.8.4277.peg
   MetaNetX MNXR74267

24. ketol-acid reductoisomerase (2,3-dihydroxy-3-methylbutanoate), EC 1.1.1.86
   (R)-2,3-Dihydroxy-3-methylbutanoate + Nicotinamide adenine dinucleotide phosphate <=> (S)-2-Acetolactate + proton + Nicotinamide adenine dinucleotide phosphate - reduced  (cytosol)
   Genes: 585055.8.4277.peg
   MetaNetX MNXR69294

25. Lipoamide synthase, EC 1.2.4.1
   S-Acetyldihydrolipoamide + Thiamine diphosphate => Hydroxy ethyl Thiamin diphosphate + lipoamide  (cytosol)
   Genes: WP_000003820.1 or EC55989_RS00575
   MetaNetX MNXR79609

26. 3-isopropylmalate dehydrogenase (EC 1.1.1.85)
   3-Carboxy-2-hydroxy-4-methylpentanoate + Nicotinamide adenine dinucleotide <=> 3-Carboxy-4-methyl-2-oxopentanoate + proton + Nicotinamide adenine dinucleotide - reduced  (cytosol)
   Genes: 585055.8.75.peg
   MetaNetX MNXR3132

27. 2-Oxo-4-methyl-3-carboxypentanoate decarboxylation, EC 1.1.1.85
   3-Carboxy-4-methyl-2-oxopentanoate + proton => 4-methyl-2-oxopentanoate + Carbon dioxide  (cytosol)
   MetaNetX MNXR3962

28. 3-isopropylmalate dehydratase, EC 4.2.1.33
   3-Carboxy-2-hydroxy-4-methylpentanoate <=> 2-Isopropylmaleate + Water  (cytosol)
   Genes: 585055.8.73_16.peg or 585055.8.74_15.peg
   MetaNetX MNXR3134

29. 2-isopropylmalate hydratase, EC 4.2.1.33
   2-Isopropylmaleate + Water <=> 3-Carboxy-3-hydroxy-4-methylpentanoate  (cytosol)
   Genes: 585055.8.73_16.peg or 585055.8.74_15.peg
   MetaNetX MNXR3133

30. 2-Methylacetyl-CoA thiolase, EC 2.3.1.16
   2-methylacetoacetyl-CoA(4-) + Coenzyme A => Acetyl-CoA + Propanoyl-CoA  (cytosol)
   Genes: WP_000531990.1 or EC55989_RS13310 or EC55989_RS22050 or WP_000438788.1
   MetaNetX MNXR342

31. Methylmalonyl Coenzyme A Decarboxylase, EC 4.1.1.9
   proton + (S)-methylmalonyl-CoA(5-) => Carbon dioxide + Propanoyl-CoA  (cytosol)
   Genes: WP_000122080.1 or EC55989_RS16490
   MetaNetX MNXR74464

32. (2R,3S)-2-methylmalyl-CoA hydro-lyase (2-methylfumaryl-CoA-forming)
   L-erythro-3-Methylmalyl-CoA <=> Water + proton + Mesaconyl-CoA  (cytosol)
   Genes: EC55989_RS22055 or EC55989_RS13305

Subsystem: Valine, leucine, and isoleucine metabolism